One subsystem of Luo2022 - iLJ1162-genome-scale metabolic network Shewanella oneidensis MR-1 (matthew169169/aivc), a genome-scale metabolic model of Shewanella oneidensis MR-1: 10 reactions and 5 genes.
The model file names no subsystems; reactions are grouped by the subsystem or pathway that their identifiers have in BiGG, VMH, KEGG or MetaCyc, so a group may be only a fragment of its pathway.

reaction | equation | compartment | EC | gene rule | PMID
ATP:D-galactose 1-phosphotransferase | ATP + Galactose => ADP + H+ + D-Galactose 1-phosphate | cytosol | 2.7.1.6 | G_SO_0694 [SO_0694] | -
ATP:D-tagatose-6-phosphate 1-phosphotransferase | ATP + D-Tagatose 6-phosphate => ADP + H+ + D-Tagatose 1,6-biphosphate | cytosol | 2.7.1.56 | G_SO_0694 [SO_0694] | -
UDPglucose 4-epimerase | UDP-glucose => UDP-galactose | cytosol | 5.1.3.2 | G_SO_3173 [SO_3173] | -
UDP_glucose_4_epimerase_c0 (reversible) | UDP-galactose => UDP-glucose | cytosol | 5.1.3.2 | G_SO_3173 [SO_3173] | -
UDPglucose 4-epimerase | UDP-glucose => UDP-galactose | cytosol | 5.1.3.2 | G_SO_1664 [SO_1664] | -
UDP_glucose_4_epimerase_c0 (reversible) | UDP-galactose => UDP-glucose | cytosol | 5.1.3.2 | G_SO_1664 [SO_1664] | -
UDPglucose 4-epimerase | UDP-glucose => UDP-galactose | cytosol | 5.1.3.2 | G_SO_3189 [SO_3189] | -
UDP_glucose_4_epimerase_c0 (reversible) | UDP-galactose => UDP-glucose | cytosol | 5.1.3.2 | G_SO_3189 [SO_3189] | -
2 dehydro 3 deoxy D galactonate 6 phosphate D glyceraldehyde 3 phosphate lyase pyruvate forming | 2-Dehydro-3-deoxy-D-galactonate 6-phosphate => Pyruvate + Glyceraldehyde3-phosphate | cytosol | 4.1.2.55 | G_SO_2486 [SO_2486] | -
2_dehydro_3_deoxy_D_galactonate_6_phosphate_D_glyceraldehyde_3_phosphate_lyase_pyruvate_forming_c0 (reversible) | Pyruvate + Glyceraldehyde3-phosphate => 2-Dehydro-3-deoxy-D-galactonate 6-phosphate | cytosol | 4.1.2.55 | G_SO_2486 [SO_2486] | -

Subsystem: Galactose metabolism